One subsystem of 459472.19 (emmamglass/ProbioticsAndWomensHealth), a genome-scale metabolic model of Planococcus glaciei: 6 reactions and 15 genes.
The model file names no subsystems; reactions are grouped by the subsystem or pathway that their identifiers have in BiGG, VMH, KEGG or MetaCyc, so a group may be only a fragment of its pathway.
Gene identifiers with a prefix, such as pfae:AJGP001_11615, appear to be sequence matches in KEGG and can belong to other species.

reaction | equation | compartment | EC | gene rule | PMID
ATP:carbamate phosphotransferase | Carbamate + ATP <=> ADP + Carbamoylphosphate | cytosol | 2.7.2.2 | pfae:AJGP001_11615 or play:DNR44_003375 or pgq:FK545_07615 or haxi:HAALTHF_04080n or pgq:FK545_00485 or ctc:CTC_01706 or bpb:bpr_I2540 | -
ethylnitronate:oxygen 2-oxidoreductase (nitrite-forming) | Ethylnitronate + O2 + H+ + FMNH2 <=> Nitrite + H2O + FMN + Acetaldehyde | cytosol | 1.13.12.16 | pln:Plano_0317 or amij:EQM06_11510 or abut:Ami103574_14870 or pdg:BCM40_02325 | -
Nitrite Reductase (No-Forming) | H+ + Nitrite + Cytochrome c2+ <=> NO + H2O + Cytochrome c3+ | cytosol | 1.7.2.1 | euz:DVS28_a4513 | -
Nitric-Oxide:Oxidized Azurin Oxidoreductase | Oxidized azurin + H2O + NO <=> Reduced azurin + H+ + Nitrite | cytosol | 1.7.2.1 | euz:DVS28_a4513 | -
Nitrite:ferredoxin oxidoreductase | H2O + Nitrite + 2 Oxidizedferredoxin <=> 3 H+ + Nitrate + 2 Reducedferredoxin | cytosol | 1.7.7.2 | beo:BEH_01170 | -
reduced ferredoxin:dinitrogen oxidoreductase (ATP-hydrolysing) | N2 + 16 H2O + 16 ATP + 8 Reducedferredoxin <=> H2 + 16 ADP + 16 Phosphate + 2 NH3 + 6 H+ + 8 Oxidizedferredoxin | cytosol | 1.18.6.1 | cdrk:B9W14_14060 or mthr:MSTHT_0087 | -

Subsystem: Nitrogen metabolism